A KEGG organism pathway
Organism: Francisella tularensis subsp. novicida F6168 (Prokaryotes > Bacteria > other Gammaproteobacteria > Francisella)
Derived from the reference map by orthology, which does not show that the pathway is active here.

Reaction sequence 1
(1) Phosphoenolpyruvate + D-Erythrose 4-phosphate => 2-Dehydro-3-deoxy-D-arabino-heptonate 7-phosphate. Phosphoenolpyruvate + D-Erythrose 4-phosphate + H2O <=> 2-Dehydro-3-deoxy-D-arabino-heptonate 7-phosphate + Orthophosphate (R01826, EC 2.5.1.54). Catalysed by 3-deoxy-7-phosphoheptulonate synthase: AS84_1698.
(2) 2-Dehydro-3-deoxy-D-arabino-heptonate 7-phosphate => 3-Dehydroquinate. 2-Dehydro-3-deoxy-D-arabino-heptonate 7-phosphate <=> 3-Dehydroquinate + Orthophosphate (R03083, EC 4.2.3.4). Catalysed by 3-dehydroquinate synthase: aroB (AS84_1378).
(3) 3-Dehydroquinate <=> 3-Dehydroshikimate. 3-Dehydroquinate <=> 3-Dehydroshikimate + H2O (R03084, EC 4.2.1.10). Catalysed by 3-dehydroquinate dehydratase II: aroQ (AS84_116).
(4) 3-Dehydroshikimate <=> Shikimate. Shikimate + NADP+ <=> 3-Dehydroshikimate + NADPH + H+ (R02413, EC 1.1.1.25). Catalysed by shikimate dehydrogenase: aroE (AS84_637).
(5) Shikimate => Shikimate 3-phosphate. ATP + Shikimate <=> ADP + Shikimate 3-phosphate (R02412, EC 2.7.1.71). Catalysed by shikimate kinase: aroK (AS84_1377).
(6) Shikimate 3-phosphate <=> 5-O-(1-Carboxyvinyl)-3-phosphoshikimate. Phosphoenolpyruvate + Shikimate 3-phosphate <=> Orthophosphate + 5-O-(1-Carboxyvinyl)-3-phosphoshikimate (R03460, EC 2.5.1.19). Catalysed by 3-phosphoshikimate 1-carboxyvinyltransferase: aroA (AS84_1430).
(7) 5-O-(1-Carboxyvinyl)-3-phosphoshikimate => Chorismate. 5-O-(1-Carboxyvinyl)-3-phosphoshikimate <=> Chorismate + Orthophosphate (R01714, EC 4.2.3.5). Catalysed by chorismate synthase: aroC (AS84_298).

Reaction sequence 2
(1) Chorismate => Anthranilate. Chorismate + Ammonia <=> Anthranilate + Pyruvate + H2O (R00985, EC 4.1.3.27). Catalysed by anthranilate synthase component I: trpE (AS84_705); anthranilate synthase component II: trpG (AS84_706), AS84_1717. Alternatively: Chorismate + L-Glutamine <=> Anthranilate + Pyruvate + L-Glutamate (R00986, EC 4.1.3.27). Catalysed by anthranilate synthase component I: trpE; anthranilate synthase component II: trpG, AS84_1717.
(2) Anthranilate <=> N-(5-Phospho-D-ribosyl)anthranilate. N-(5-Phospho-D-ribosyl)anthranilate + Diphosphate <=> Anthranilate + 5-Phospho-alpha-D-ribose 1-diphosphate (R01073, EC 2.4.2.18). Catalysed by anthranilate phosphoribosyltransferase: trpD (AS84_707).
(3) N-(5-Phospho-D-ribosyl)anthranilate <=> 1-(2-Carboxyphenylamino)-1-deoxy-D-ribulose 5-phosphate (R03509, EC 5.3.1.24). Catalysed by indole-3-glycerol phosphate synthase / phosphoribosylanthranilate isomerase: AS84_714.
(4) 1-(2-Carboxyphenylamino)-1-deoxy-D-ribulose 5-phosphate <=> Indoleglycerol phosphate. 1-(2-Carboxyphenylamino)-1-deoxy-D-ribulose 5-phosphate <=> Indoleglycerol phosphate + CO2 + H2O (R03508, EC 4.1.1.48). Catalysed by indole-3-glycerol phosphate synthase / phosphoribosylanthranilate isomerase: AS84_714.
(5) Indoleglycerol phosphate <=> L-Tryptophan. L-Serine + Indoleglycerol phosphate <=> L-Tryptophan + D-Glyceraldehyde 3-phosphate + H2O (R02722, EC 4.2.1.20). Catalysed by tryptophan synthase alpha chain: trpA (AS84_747); tryptophan synthase beta chain: trpB (AS84_748).

Reaction sequence 3
(1) Chorismate <=> Prephenate (R01715, EC 5.4.99.5). Catalysed by chorismate mutase: aroH (AS84_341).
(2) Prephenate => Phenylpyruvate. Prephenate <=> Phenylpyruvate + H2O + CO2 (R01373, EC 4.2.1.51, 4.2.1.91). Catalysed by cyclohexadienyl dehydratase: AS84_522; prephenate dehydratase: pheA (AS84_1794).
(3) Phenylpyruvate <=> L-Phenylalanine. L-Phenylalanine + 2-Oxoglutarate <=> Phenylpyruvate + L-Glutamate (R00694, EC 2.6.1.1). Catalysed by aspartate aminotransferase: AS84_762, AS84_1367, AS84_290.

Reaction sequence 4
(1) Chorismate <=> Prephenate. Reaction R01715 (aroH), as in step 1 of reaction sequence 3.
(2) Prephenate <=> 3-(4-Hydroxyphenyl)pyruvate. Prephenate + NAD+ <=> 3-(4-Hydroxyphenyl)pyruvate + CO2 + NADH + H+ (R01728, EC 1.3.1.12). Catalysed by prephenate dehydrogenase: AS84_660.
(3) 3-(4-Hydroxyphenyl)pyruvate <=> L-Tyrosine. L-Tyrosine + 2-Oxoglutarate <=> 3-(4-Hydroxyphenyl)pyruvate + L-Glutamate (R00734, EC 2.6.1.1). Catalysed by aspartate aminotransferase: AS84_762, AS84_1367, AS84_290.

Further reactions
* L-Arogenate => L-Phenylalanine. L-Arogenate <=> L-Phenylalanine + H2O + CO2 (R00691, EC 4.2.1.51, 4.2.1.91). Catalysed by cyclohexadienyl dehydratase: AS84_522; prephenate dehydratase: pheA.
* Indoleglycerol phosphate <=> Indole. Indoleglycerol phosphate <=> Indole + D-Glyceraldehyde 3-phosphate (R02340, EC 4.2.1.20). Catalysed by tryptophan synthase alpha chain: trpA; tryptophan synthase beta chain: trpB.
* Indole => L-Tryptophan. L-Serine + Indole <=> L-Tryptophan + H2O (R00674, EC 4.2.1.20). Catalysed by tryptophan synthase alpha chain: trpA; tryptophan synthase beta chain: trpB.

The pathway described above: Phenylalanine, tyrosine and tryptophan biosynthesis - Francisella tularensis subsp. novicida F6168
KEGG pathway ftd00400
Class: Metabolism > Amino acid metabolism

Modules complete in this genome
* Shikimate pathway, phosphoenolpyruvate + erythrose-4P => chorismate (M00022)
* Tryptophan biosynthesis, chorismate => tryptophan (M00023)
